# Cardiolipin Biosynthesis CL(20:4(5Z,8Z,11Z,14Z)/18:2(9Z,12Z)/22:5(7Z,10Z,13Z,16Z,19Z)/18:2(9Z,12Z)) (SMP0029687, PW030564)

Organism: Homo sapiens
Category: Metabolic

## Description
Cardiolipin (CL) is an important component of the inner mitochondrial membrane where it constitutes about 20% of the total lipid composition. It is essential for the optimal function of numerous enzymes that are involved in mitochondrial energy metabolism. (Wikipedia) Cardiolipin biosynthesis occurs mainly in the mitochondria, but there also exists an alternative synthesis route for CDP-diacylglycerol that takes place in the endoplasmic reticulum. This second route may supplement this pathway. All membrane-localized enzymes are coloured dark green in the image. First, dihydroxyacetone phosphate (or glycerone phosphate) from glycolysis is used by the cytosolic enzyme glycerol-3-phosphate dehydrogenase [NAD(+)] to synthesize sn-glycerol 3-phosphate. Second, the mitochondrial outer membrane enzyme glycerol-3-phosphate acyltransferase esterifies an acyl-group to the sn-1 position of sn-glycerol 3-phosphate to form 1-acyl-sn-glycerol 3-phosphate (lysophosphatidic acid or LPA). Third, the enzyme 1-acyl-sn-glycerol-3-phosphate acyltransferase converts LPA into phosphatidic acid (PA or 1,2-diacyl-sn-glycerol 3-phosphate) by esterifying an acyl-group to the sn-2 position of the glycerol backbone. PA is then transferred to the inner mitochondrial membrane to continue cardiolipin synthesis. Fourth, magnesium-dependent phosphatidate cytidylyltransferase catalyzes the conversion of PA into CDP-diacylglycerol. Fifth, CDP-diacylglycerol--glycerol-3-phosphate 3-phosphatidyltransferase synthesizes phosphatidylglycerophosphate (PGP). Sixth, phosphatidylglycerophosphatase and protein-tyrosine phosphatase dephosphorylates PGP to form phosphatidylglycerol (PG). Last, cardiolipin synthase catalyzes the synthesis of cardiolipin by transferring a phosphatidyl group from a second CDP-diacylglycerol to PG. It requires a divalent metal cation cofactor.

## Steps
1. NADH + Dihydroxyacetone phosphate + Hydrogen Ion => NAD + Glycerol 3-phosphate; catalysed by Glycerol-3-phosphate dehydrogenase [NAD(+)], cytoplasmic (GPD1)
2. Arachidonyl-CoA + Glycerol 3-phosphate => Coenzyme A + LPA(20:4(5Z,8Z,11Z,14Z)/0:0); catalysed by Glycerol-3-phosphate acyltransferase 1, mitochondrial (GPAM)
3. Linoleoyl-CoA + LPA(20:4(5Z,8Z,11Z,14Z)/0:0) => PA(20:4(5Z,8Z,11Z,14Z)/18:2(9Z,12Z)) + Coenzyme A; catalysed by 1-acyl-sn-glycerol-3-phosphate acyltransferase epsilon (AGPAT5)
4. PA(20:4(5Z,8Z,11Z,14Z)/18:2(9Z,12Z)) + Cytidine triphosphate => CDP-DG(20:4(5Z,8Z,11Z,14Z)/18:2(9Z,12Z)) + Pyrophosphate; catalysed by Phosphatidate cytidylyltransferase 2 (CDS2); EC 2.7.7.41
5. CDP-DG(20:4(5Z,8Z,11Z,14Z)/18:2(9Z,12Z)) + Glycerol 3-phosphate => Cytidine monophosphate + PGP(20:4(5Z,8Z,11Z,14Z)/18:2(9Z,12Z)); catalysed by CDP-diacylglycerol--glycerol-3-phosphate 3-phosphatidyltransferase, mitochondrial (PGS1); EC 2.7.8.5
6. Water + PGP(20:4(5Z,8Z,11Z,14Z)/18:2(9Z,12Z)) => PG(20:4(5Z,8Z,11Z,14Z)/18:2(9Z,12Z)) + Phosphate; catalysed by Phosphatidylglycerophosphatase and protein-tyrosine phosphatase 1 (PTPMT1)
7. CDP-DG(22:5(7Z,10Z,13Z,16Z,19Z)/18:2(9Z,12Z)) + PG(20:4(5Z,8Z,11Z,14Z)/18:2(9Z,12Z)) => Cytidine monophosphate + CL(20:4(5Z,8Z,11Z,14Z)/18:2(9Z,12Z)/22:5(7Z,10Z,13Z,16Z,19Z)/18:2(9Z,12Z)); catalysed by Cardiolipin synthase (CRLS1)

## Linked pathways
Glycolysis via Dihydroxyacetone phosphate

## Proteins
Phosphatidate cytidylyltransferase 2 (CDS2, O95674); Cardiolipin synthase (CRLS1, Q9UJA2); CDP-diacylglycerol--glycerol-3-phosphate 3-phosphatidyltransferase, mitochondrial (PGS1, Q32NB8); Glycerol-3-phosphate acyltransferase 1, mitochondrial (GPAM, Q9HCL2); Glycerol-3-phosphate dehydrogenase [NAD(+)], cytoplasmic (GPD1, P21695); Phosphatidylglycerophosphatase and protein-tyrosine phosphatase 1 (PTPMT1, Q8WUK0); 1-acyl-sn-glycerol-3-phosphate acyltransferase epsilon (AGPAT5, Q9NUQ2)

## Metabolites
Arachidonyl-CoA; CDP-DG(20:4(5Z,8Z,11Z,14Z)/18:2(9Z,12Z)); CDP-DG(22:5(7Z,10Z,13Z,16Z,19Z)/18:2(9Z,12Z)); CL(20:4(5Z,8Z,11Z,14Z)/18:2(9Z,12Z)/22:5(7Z,10Z,13Z,16Z,19Z)/18:2(9Z,12Z)); Coenzyme A; Cytidine monophosphate; Cytidine triphosphate; Dihydroxyacetone phosphate; Glycerol 3-phosphate; Hydrogen Ion; LPA(20:4(5Z,8Z,11Z,14Z)/0:0); Linoleoyl-CoA; NAD; NADH; PA(20:4(5Z,8Z,11Z,14Z)/18:2(9Z,12Z)); PG(20:4(5Z,8Z,11Z,14Z)/18:2(9Z,12Z)); PGP(20:4(5Z,8Z,11Z,14Z)/18:2(9Z,12Z)); Phosphate; Pyrophosphate; Water

## References
PMID 16678169, PMID 21173190, PMID 22409430, PMID 18238778, PMID 16460752, PMID 24549054, PMID 7772607, PMID 14702039, PMID 17974005